Methylacidiphylum fumariolicum Pic - GEMv1.0.2 (cristalzucsd/Methylacidiphilum_fumariolicum): Pyrimidine catabolism
Organism: an organism or community that the file does not name
4 reactions and 2 genes.
The model file names no subsystems; reactions are grouped by the subsystem or pathway that their identifiers have in BiGG, VMH, KEGG or MetaCyc, so a group may be only a fragment of its pathway.

reaction | equation | compartment | EC | gene rule | PMID
DURAD2: Dihydrothymin dehydrogenase (NADP) | NADPH + H+ + thymine → 5,6-dihydrothymine + NADP+ | cytosol | 1.3.1.2 | preA [KZZ20_RS06810] | -
DURAD: Dihydrouracil dehydrogenase (NADP) | NADPH + H+ + uracil → 5,6-dihydrouracil + NADP+ | cytosol | 1.3.1.2 | preA [KZZ20_RS06810] | -
DHPM1: Dihydropyrimidinase (5,6-dihydrouracil) | 5,6-dihydrouracil + H2O → H+ + 3-ureidopropanoate | cytosol | 3.5.2.2 | hydA [KZZ20_RS06805] | -
UPPN: B-ureidopropionase | 2 H+ + H2O + 3-ureidopropanoate → ammonium + beta-alanine + CO2 | cytosol | 3.5.1.6 | - | -